Organism: Prevotella copri
Category: Metabolic
Propagated by homology from PW002028

## Description
The biosynthesis of thiamin begins with a PRPP being degraded by reacting with a water molecule and an L-glutamine through a amidophosphoribosyl transferase resulting in the release of an L-glutamate, a diphosphate and a 5-phospho-beta-d-ribosylamine(PRA). The latter compound, PRA, is further degrade through a phosphoribosylamine glycine ligase by reacting with a glycine and an ATP. This reaction results in the release of a hydrogen ion, an ADP, a phosphate and a N1-(5-phospho-beta-d-ribosyl)glycinamide(GAR). GAR can be metabolized by two different phosphoribosylglycinamide formyltransferase. GAR reacts with a N10-formyl tetrahydrofolate, in this case 10-formyl-tetrahydrofolate mono-L-glutamate, through a phosphoribosylglycinamide formyltransferase 1 resulting in the release of a hydroge ion, a tetrahydrofolate and a N2-formyl-N1-(5-phospho-Beta-D-ribosyl)glycinamide(FGAR). On the other hand, GAR can react with a formate and an ATP molecule through a phosphoribosylglycinamide formyltransferase 2 resulting in a release of a ADP, a phosphate, a hydrogen ion and a FGAR. The FGAR compound gets degraded by interacting with a water molecule, an L-glutamine and an ATP molecule thorugh a phosphoribosylformylglycinamide synthase resulting in the release of a L-glutamate, a phosphate, an ADP molecule, a hydrogen ion and a 2-(formamido)-N1-(5-phopho-Beta-D-ribosyl)acetamidine (FGAM). This compound is further degraded by reacting with an ATP molecule through a phosphoribosylformylglycinamide cyclo-ligase resulting in the release of a phosphate, an ADP, a hydrogen ion and a 5-amino-1-(5-phospho-beta-d-ribosyl)imidazole (AIR). The AIR molecule is degraded by reacting with a S-adenosyl-L-methionine through a HMP-P synthase resulting in the release of 3 hydrogen ions, a carbon monoxide, a formate molecule, L-methionine, 5'-deoxyadenosine and 4- amino-2-methyl-5-phophomethylpyrimidine (HMP-P). This resulting compound is phosphorylated thorugh a ATP driven phosphohydroxymethylpyrimidine kinase resulting in the release of an ADP and 4-amino-2-methyl-5-diphosphomethylpyrimidine (HMP-PP). The resulting compound interacts with a thiazole tautomer and 2 hydrogen ion through a Thiamine phosphate synthase resulting in the release of a pyrophosphate, a carbon dioxide molecule and Thiamin phosphate. This compound is phosphorylated through an ATP driven thiamin monophosphate kinase resulting in a release of an ADP and a thiamin diphosphate.

Pathway: Thiamine Pyrophosphate Biosynthesis (PW507539)